AGORA2 Escherichia coli FVEC1412: Benzoate degradation
Organism: Escherichia coli FVEC1412
4 reactions and 4 genes.

1. 3-oxoadipyl-CoA thiolase, EC 2.3.1.174
   Coenzyme A + 3-Oxoadipyl-CoA => Acetyl-CoA + Succinyl-CoA  (cytosol)

2. 1,2-dihydrodihydroxybenzoate dehydrogenase, EC 1.3.1.25
   cis-1,2-dihydroxycyclohexa-3,5-diene-1-carboxylate + Nicotinamide adenine dinucleotide => Catechol + Carbon dioxide + proton + Nicotinamide adenine dinucleotide - reduced  (cytosol)
   Genes: WP_000347633.1

3. benzoylformate carboxy-lyase
   Benzoylformate + proton <=> Benzaldehyde + Carbon dioxide  (cytosol)
   Genes: ECGG_RS11490

4. 4-carboxymuconolactone decarboxylase, EC 4.1.1.44
   2-Carboxy-2,5-dihydro-5-oxofuran-2-acetate + proton => 5-Oxo-4,5-dihydrofuran-2-acetate + Carbon dioxide  (cytosol)
   Genes: WP_000843779.1 or ECGG_RS12995